KBase model GCF_900086555.1, a genome-scale metabolic model of Neisseria weaveri: subsystems with one or two reactions
The model file names no subsystems; reactions are grouped by the subsystem or pathway that their identifiers have in BiGG, VMH, KEGG or MetaCyc, so a group may be only a fragment of its pathway.

Biosynthesis of siderophore group nonribosomal peptides
- H2O + Isochorismate → Pyruvate + 2,3-Dihydroxy-2,3-dihydrobenzoate in the cytosol. Isochorismate pyruvate-hydrolase (EC 3.3.2.1), encoded by A8Q77_RS00240 and A8Q77_RS07760.

S-adenosyl-L-methionine cycle I
- S-Ribosylhomocysteine → Homocysteine + 4-5-dihydroxy-2-3-pentanedione in the cytosol. S-ribosylhomocysteine lyase (EC 4.4.1.21), encoded by A8Q77_RS08720.

superpathway of (Kdo)2-lipid A biosynthesis
- D-Arabinose5-phosphate ⇌ D-Ribulose5-phosphate in the cytosol. D-arabinose-5-phosphate aldose-ketose-isomerase (EC 5.3.1.13), encoded by A8Q77_RS08015.

(aminomethyl)phosphonate degradation
- H2O + PPi → 2 Phosphate + H+ in the cytosol. diphosphate phosphohydrolase (EC 3.6.1.1), encoded by A8Q77_RS01825.

Lipid A-core biosynthesis (E. coli K-12)
- 3 H+ + kdo2-lipid a + ADP-L-glycero-D-manno-heptose ⇌ ADP + heptosyl-kdo2-lipidA in the cytosol. heptosyltransferase I (LPS core synthesis) (EC 2.4.-.-), encoded by A8Q77_RS08770.
- ADP-L-glycero-D-manno-heptose + heptosyl-kdo2-lipidA ⇌ ADP + heptosyl-heptosyl-kdo2-lipidA in the cytosol. heptosyltransferase II (LPS core synthesis) (EC 2.-.-.-), encoded by A8Q77_RS05340.

Cysteine Metabolism
- H2S2O3 + O-Acetyl-L-serine + trdrd → Acetate + H+ + Sulfite + L-Cysteine + trdox in the cytosol. O3-acetyl-L-serine:thiosulfate 2-amino-2-carboxyethyltransferase (reducing, L-cysteine-forming) (EC 2.5.1.47, 2.5.1.49), encoded by A8Q77_RS04355.

Taurine and hypotaurine metabolism
- ATP + Acetate ⇌ ADP + Acetylphosphate in the cytosol. ATP:acetate phosphotransferase (EC 2.7.2.1, 2.7.2.15), encoded by A8Q77_RS03695 and A8Q77_RS06735.
- Phosphate + Acetyl-CoA ⇌ CoA + Acetylphosphate in the cytosol. acetyl-CoA:phosphate acetyltransferase (EC 2.3.1.8), encoded by A8Q77_RS05665.

Transport, Vacuolar
- H2O [cytosol] → H2O [extracellular space]. H2Ot5, no gene assigned.
- L-Lysine [cytosol] + H+ [extracellular space] ⇌ L-Lysine [extracellular space] + H+ [cytosol]. L-lysine transport out via proton antiport reversible, encoded by A8Q77_RS03570.

Inositol phosphate metabolism
- H2O + Inositol 1-phosphate → Phosphate + L-Inositol in the cytosol. 1D-myo-Inositol 1-phosphate phosphohydrolase (EC 3.1.3.25), encoded by A8Q77_RS10185 and A8Q77_RS05690.
- H2O + Inositol 4-phosphate → Phosphate + L-Inositol in the cytosol. 1D-myo-Inositol 4-phosphate phosphohydrolase (EC 3.1.3.25), encoded by A8Q77_RS05690 and A8Q77_RS10185.

Purine and Pyrimidine Biosynthesis
- S-Dihydroorotate + Menaquinone 8 → Orotate + Menaquinol 8 in the cytosol. dihydroorotic acid (menaquinone-8) (EC 1.3.3.1), encoded by A8Q77_RS00020.

Fatty Acid Degradation
- 2 Acetyl-CoA ⇌ CoA + Acetoacetyl-CoA in the cytosol. Acetyl-CoA:acetyl-CoA C-acetyltransferase (EC 2.3.1.9), encoded by A8Q77_RS04535 or A8Q77_RS04535.

Methane metabolism
- H2O + D-fructose-1,6-bisphosphate → Phosphate + D-fructose-6-phosphate in the cytosol. D-Fructose-1,6-bisphosphate 1-phosphohydrolase (EC 3.1.3.11), encoded by A8Q77_RS02710.
- D-fructose-1,6-bisphosphate ⇌ Glycerone-phosphate + Glyceraldehyde3-phosphate in the cytosol. D-fructose-1,6-bisphosphate D-glyceraldehyde-3-phosphate-lyase (glycerone-phosphate-forming) (EC 4.1.2.13), encoded by A8Q77_RS08880.

Nitrogen metabolism
- H2O + NO + Oxidized azurin ⇌ 2 H+ + Nitrite + Reduced azurin in the cytosol. nitric-oxide:oxidized azurin oxidoreductase (EC 1.7.2.1), encoded by A8Q77_RS06045.
- H+ + H2CO3 ⇌ H2O + CO2 in the cytosol. carbonate hydro-lyase (carbon-dioxide-forming) (EC 4.2.1.1), encoded by A8Q77_RS07855.

Teichoic acid biosynthesis
- Isopentenyldiphosphate + all-trans-Hexaprenyl diphosphate → PPi + H+ + all-trans-Heptaprenyl diphosphate in the cytosol. trans-hexaprenyltranstransferase (EC 2.5.1.-, 2.5.1.30), encoded by A8Q77_RS09940.

superpathway of phospholipid biosynthesis I (bacteria)
- Glycerol-3-phosphate + strcoa → CoA + 1-octadecanoyl-sn-glycerol 3-phosphate in the cytosol. acyl-CoA:sn-glycerol-3-phosphate 1-O-acyltransferase (EC 2.3.1.15), encoded by A8Q77_RS03210 and A8Q77_RS00945.

Carbon fixation in photosynthetic organisms
- Sedoheptulose 1,7-bisphosphate ⇌ Glycerone-phosphate + D-Erythrose4-phosphate in the cytosol. Sedoheptulose 1,7-bisphosphate D-glyceraldehyde-3-phosphate-lyase (EC 4.1.2.-, 4.1.2.13), encoded by A8Q77_RS08880.
- D-fructose-6-phosphate + Glyceraldehyde3-phosphate ⇌ D-Xylulose5-phosphate + D-Erythrose4-phosphate in the cytosol. D-Fructose 6-phosphate:D-glyceraldehyde-3-phosphate glycolaldehyde transferase (EC 2.2.1.1), encoded by A8Q77_RS06010.

Peptidoglycan Metabolism
- ATP + NH3 + Undecaprenyl-diphospho-N-acetylmuramoyl-(N-acetylglucosamine)-L-alanyl-D-glutamyl-L-lysyl-D-alanyl-D-alanine → ADP + Phosphate + H+ + Undecaprenyl-diphospho-N-acetylmuramoyl-(N-acetylglucosamine)-L-alanyl-D-glutaminyl-L-lysyl-D-alanyl-D-alanine in the cytosol. Undecaprenyl-diphospho-N-acetylmuramoyl-(N-acetylglucosamine)- (EC 6.3.1.2), encoded by A8Q77_RS09930.

Transport, Outer Membrane Porin
- fe3 [extracellular space] → fe3 [cytosol]. FE3t4, encoded by A8Q77_RS09205 and A8Q77_RS09200.
- K+ [extracellular space] ⇌ K+ [cytosol]. Potassium uptake (EC 1.A.1.-.-), encoded by A8Q77_RS02930.

Pentose and glucuronate interconversions
- UTP + Glucose-1-phosphate ⇌ PPi + UDP-glucose in the cytosol. UTP:alpha-D-glucose-1-phosphate uridylyltransferase (EC 2.7.7.9), encoded by A8Q77_RS01555.

1,3-propanediol biosynthesis (engineered)
- D-Glucose [extracellular space] + H+ [extracellular space] ⇌ D-Glucose [cytosol] + H+ [cytosol]. D-glucose transport in via proton symport, encoded by A8Q77_RS01065.

superoxide radicals degradation
- 2 H+ + 2 O2- → O2 + H2O2 in the cytosol. Superoxide:superoxide oxidoreductase (EC 1.15.1.1), encoded by A8Q77_RS03115.

superpathway of chorismate metabolism
- H2O + GTP → Formate + H+ + 7,8-Dihydroneopterin 3'-triphosphate in the cytosol. GTP 7,8-8,9-dihydrolase (EC 3.5.4.16), encoded by A8Q77_RS00515.
- 1-4-Dihydroxy-2-naphthoate + Farnesylfarnesylgeraniol → CO2 + PPi + 2-Demethylmenaquinol 8 in the cytosol. 1,4-dihydroxy-2-naphthoate octaprenyltransferase (EC 2.5.1.74), no gene assigned.

Lysine degradation
- 2-Oxo-6-aminocaproate → H2O + H+ + delta1-Piperideine-2-carboxylate in the cytosol. 6-Amino-2-oxohexanoate cyclation, no gene assigned.

Galactose metabolism
- UDP-glucose ⇌ UDP-galactose in the cytosol. UDPglucose 4-epimerase (EC 5.1.3.2), encoded by A8Q77_RS05865.

Citric Acid Cycle
- Fumarate + Menaquinol 8 ⇌ Succinate + Menaquinone 8 in the cytosol. fumarate reductase (EC 1.3.99.1), encoded by A8Q77_RS04445 or (A8Q77_RS04450 and A8Q77_RS04455) or (A8Q77_RS04445 and A8Q77_RS04440).
- Fumarate + 2-Demethylmenaquinol 8 ⇌ Succinate + 2-Demethylmenaquinone 8 in the cytosol. fumarate reductase (EC 1.3.99.1), encoded by A8Q77_RS04445 or (A8Q77_RS04450 and A8Q77_RS04455) or (A8Q77_RS04445 and A8Q77_RS04440).

Oxidoreduction of electron transfer metabolites
- NADH [cytosol] + 4.5 H+ [cytosol] + Ubiquinone-8 [cytosol] ⇌ NAD [cytosol] + 3.5 H+ [extracellular space] + Ubiquinol-8 [cytosol]. NADH dehydrogenase (ubiquinone-8 & 3.5 protons) (EC 1.6.5.3), encoded by A8Q77_RS09265 and A8Q77_RS09245 and A8Q77_RS09240 and A8Q77_RS09285 and A8Q77_RS09250 and A8Q77_RS09270 and A8Q77_RS09225 and A8Q77_RS09255 and A8Q77_RS09235 and A8Q77_RS09280 and A8Q77_RS09290 and A8Q77_RS09260 and A8Q77_RS09275 and A8Q77_RS09230.

rubber biosynthesis
- Isopentenyldiphosphate + Farnesyldiphosphate → PPi + H+ + trans,trans,cis-Geranylgeranyl diphosphate in the cytosol. Farnesyl diphosphate:Isopentenyl diphosphate farnesyl cistransferase (EC 2.5.1.-), encoded by A8Q77_RS07700.

Alanine and Aspartate Metabolism
- H2O + FAD + H+ + D-Alanine ⇌ NH3 + Pyruvate + FADH2 in the cytosol. D-Amino acid dehydrogenase (EC 1.4.99.1), encoded by A8Q77_RS05760.

Fructose and mannose metabolism
- D-fructose-1-phosphate ⇌ Glycerone-phosphate + D-Glyceraldehyde in the cytosol. D-Fructose 1-phosphate D-glyceraldehyde-3-phosphate-lyase (EC 4.1.2.13), encoded by A8Q77_RS08880.
- D-mannose-6-phosphate ⇌ D-Mannose1-phosphate in the cytosol. D-Mannose 6-phosphate 1,6-phosphomutase (EC 5.4.2.8), encoded by A8Q77_RS02250.

heterolactic fermentation
- NAD + 6-Phospho-D-gluconate ⇌ NADH + CO2 + D-Ribulose5-phosphate in the cytosol. rxn11040 (EC 1.1.1.343, 1.1.1.44), encoded by A8Q77_RS08790.

ATP biosynthesis
- ADP [cytosol] + Phosphate [cytosol] + 4 H+ [extracellular space] ⇌ H2O [cytosol] + ATP [cytosol] + 3 H+ [cytosol]. F(1)-ATPase (EC 3.6.3.14, 7.1.2.2), encoded by A8Q77_RS08325 and A8Q77_RS08330 and A8Q77_RS08335 and A8Q77_RS08320 and A8Q77_RS08315.

D-Alanine metabolism
- L-Alanine ⇌ D-Alanine in the cytosol. alanine racemase (EC 5.1.1.1), encoded by A8Q77_RS05765.
- ATP + 2 D-Alanine → ADP + Phosphate + H+ + Ala-Ala in the cytosol. D-AlanineD-Alanine ligase (ADP-forming) (EC 6.3.2.4), no gene assigned.

Butanoate metabolism
- ATP + CoA + Acetoacetate → PPi + AMP + H+ + Acetoacetyl-CoA in the cytosol. Acetoacetate:CoA ligase (AMP-forming) (EC 6.2.1.16), encoded by A8Q77_RS01920.

superpathway of methylglyoxal degradation
- D-Lactate + Ubiquinone-8 → Pyruvate + Ubiquinol-8 in the cytosol. D-lactate dehydrogenase (EC 1.1.-.-, 1.1.2.4, 1.1.5.-), encoded by A8Q77_RS03320.

Synthesis and degradation of ketone bodies
- Succinyl-CoA + Acetoacetate ⇌ Succinate + Acetoacetyl-CoA in the cytosol. succinyl-CoA:acetoacetate CoA-transferase (EC 2.8.3.5), encoded by A8Q77_RS04540 or A8Q77_RS04545.

ophiobolin F biosynthesis
- Isopentenyldiphosphate + Geranylgeranyl diphosphate → PPi + H+ + pendp in the cytosol. geranylgeranyl-diphosphate:isopentenyl-diphosphate transtransferase (EC 2.5.1.81), encoded by A8Q77_RS09940.

aerobic respiration I (cytochrome c)
- Succinate + Ubiquinone-8 ⇌ Fumarate + Ubiquinol-8 in the cytosol. fumarate reductase complex (i.e. FRD, involved in anaerobic respiration, repressed in aerobic respiration) (EC 1.3.5.1, 1.3.99.1), encoded by A8Q77_RS04445 or (A8Q77_RS04450 and A8Q77_RS04455) or (A8Q77_RS04440 and A8Q77_RS04445).

Quinone Biosynthesis
- Isopentenyldiphosphate + pendp → PPi + H+ + all-trans-Hexaprenyl diphosphate in the cytosol. PPTT (EC 2.5.1.-, 2.5.1.33), encoded by A8Q77_RS09940.

long-chain fatty acid activation
- ATP + CoA + ocdca → PPi + AMP + H+ + strcoa in the cytosol. acyl-coenzyme A ligase (EC 6.2.1.3), encoded by A8Q77_RS01920.
- ATP + CoA + Myristic acid → PPi + AMP + H+ + Myristoyl-CoA in the cytosol. acyl-coenzyme A ligase (EC 6.2.1.3), encoded by A8Q77_RS01920.

Methionine and cysteine metabolism
- Succinate + H+ + Cystathionine ⇌ L-Cysteine + O-Succinyl-L-homoserine in the cytosol. O-Succinyl-L-homoserine succinate-lyase (adding cysteine) (EC 2.5.1.48), encoded by A8Q77_RS00520.

Carbon fixation pathways in prokaryotes
- Fumarate + FADH2 → FAD + Succinate + H+ in the cytosol. Succinate:(acceptor) oxidoreductase (EC 1.3.99.1), encoded by A8Q77_RS04455 or A8Q77_RS04450 or (A8Q77_RS04440 and A8Q77_RS04445).

Glycerolipid metabolism
- NAD + Glycerol ⇌ NADH + H+ + D-Glyceraldehyde in the cytosol. Glycerol:NAD+ oxidoreductase (EC 1.1.1.-, 1.1.1.1, 1.1.1.21), encoded by A8Q77_RS06220 and A8Q77_RS06720 and A8Q77_RS01125.
- H2O + NAD + D-Glyceraldehyde → NADH + 2 H+ + Glycerate in the cytosol. D-Glyceraldehyde:NAD+ oxidoreductase (EC 1.2.1.3), encoded by A8Q77_RS05415.

superpathway of cytosolic glycolysis (plants), pyruvate dehydrogenase and TCA cycle
- NAD + CoA + 2-Oxoglutarate ⇌ NADH + CO2 + Succinyl-CoA in the cytosol. 2-Oxoglutarate dehydrogenase complex (EC 1.2.1.M9, 1.2.4.2, 1.8.1.4), encoded by A8Q77_RS04425 or A8Q77_RS04415 or A8Q77_RS04420.

Channel-type facilitator
- H+ [extracellular space] + K+ [cytosol] ⇌ H+ [cytosol] + K+ [extracellular space]. potassium transport out via proton antiport (EC 2.A.37.-.-), encoded by A8Q77_RS09955 or A8Q77_RS07325.

Nucleotide Metabolism
- AMP + Triphosphate ⇌ ADP + PPi in the cytosol. adenylate kinase (Inorganic triphosphate), encoded by A8Q77_RS06310.

Aminobenzoate degradation
- H2O + 4-Nitrophenyl phosphate → Phosphate + PNP in the cytosol. 4-Nitrophenyl phosphate phosphohydrolase (EC 3.1.3.1, 3.1.3.2, 3.1.3.41), encoded by A8Q77_RS06480 and A8Q77_RS06280 and A8Q77_RS05985 and A8Q77_RS02735 and A8Q77_RS02730.

superpathway of histidine, purine, and pyrimidine biosynthesis
- S-Dihydroorotate + Ubiquinone-8 → Orotate + Ubiquinol-8 in the cytosol. (S)-dihydroorotate:quinone oxidoreductase (EC 1.3.3.1, 1.3.5.2), encoded by A8Q77_RS00020.

Respiration
- NADP + H+ + Reducedferredoxin ⇌ NADPH + Oxidizedferredoxin in the cytosol. Ferredoxin:NADP+ oxidoreductase (EC 1.18.1.2), encoded by A8Q77_RS00525 and A8Q77_RS02415.

pentose phosphate pathway (oxidative branch) I
- NADP + D-glucose-6-phosphate ⇌ NADPH + H+ + 6-phospho-D-glucono-1-5-lactone in the cytosol. D-glucose-6-phosphate:NADP+ 1-oxidoreductase (EC 1.1.1.363, 1.1.1.49), encoded by A8Q77_RS01045.

Fatty acid activation
- ATP + CoA + octadecenoate → PPi + AMP + Octadecenoyl-CoA in the cytosol. fatty-acid--CoA ligase (octadecenoate), encoded by A8Q77_RS01920.

Valine, leucine, and isoleucine metabolism
- NAD + 2-Isopropylmalate → NADH + CO2 + 4MOP in the cytosol. 3-isopropylmalate dehydrogenase, no gene assigned.

Lipids
- 12 NADPH + Acetyl-CoA + 17 H+ + 6 Malonyl-CoA → 5 H2O + 12 NADP + 7 CoA + 6 CO2 + Myristic acid in the cytosol. b-ketoacyl synthetase (n-C14:0), no gene assigned.

Fatty acid synthesis
- 16 NADPH + 15 H+ + Acetoacetyl-ACP + 7 Malonyl-acyl-carrierprotein- → 8 H2O + 16 NADP + 7 CO2 + 7 ACP + Octadecanoyl-ACP in the cytosol. Fatty acid biosynthesis (n-C18:0), no gene assigned.

L-isoleucine degradation I
- NAD + CoA + 3MOP → NADH + CO2 + 2-Methylbutyryl-CoA in the cytosol. (S)-3-methyl-2-oxopentanoate:NAD+ 2-oxidoreductase (CoA-methylbutanoylating) (EC 1.2.1.-, 1.2.1.25), no gene assigned.

L-leucine degradation I
- NAD + CoA + 4MOP → NADH + CO2 + Isovaleryl-CoA in the cytosol. 4-methyl-2-oxopentanoate:NAD+ oxidoreductase (CoA-mehtylpropanoylating) (EC 1.2.1.25), no gene assigned.

Threonine and Lysine Metabolism
- NADPH + NH3 + 2 H+ + tetrahydrodipicolinate → NADP + meso-2,6-Diaminopimelate in the cytosol. diaminopimelate dehydrogenase, no gene assigned.

L-lysine biosynthesis I
- Pyruvate + L-Aspartate4-semialdehyde → 2 H2O + H+ + Dihydrodipicolinate in the cytosol. L-Aspartate-4-semialdehyde hydro-lyase (adding pyruvate and cyclizing) (EC 4.2.1.52), no gene assigned.